A KEGG organism pathway
Organism: Burkholderia plantarii PG1 (Prokaryotes > Bacteria > Betaproteobacteria > Burkholderia)
Derived from the reference map by orthology, which does not show that the pathway is active here.

## Reaction sequence 1
1) Betaine => N,N-Dimethylglycine. Betaine + NADH + H+ + Oxygen <=> N,N-Dimethylglycine + NAD+ + Formaldehyde + H2O (R13016, EC 1.14.13.251). Catalysed by glycine betaine monooxygenase A: BGL_2c07700; glycine betaine monooxygenase B: BGL_2c07710.
2) N,N-Dimethylglycine => Sarcosine. N,N-Dimethylglycine + 2 Oxidized ferredoxin + H2O <=> Sarcosine + Formaldehyde + 2 Reduced ferredoxin + 2 H+ (R13028, EC 1.5.7.3). Catalysed by N,N-dimethylglycine/sarcosine dehydrogenase: BGL_2c07660; N,N-dimethylglycine/sarcosine dehydrogenase ferredoxin subunit: BGL_2c07670; N,N-dimethylglycine/sarcosine catabolism electron transfer flavoprotein subunit alpha: BGL_2c07680; N,N-dimethylglycine/sarcosine catabolism electron transfer flavoprotein subunit beta: BGL_2c07690.
3) Sarcosine => Glycine. Sarcosine + H2O + Oxygen <=> Glycine + Formaldehyde + Hydrogen peroxide (R00610, EC 1.5.3.1). Catalysed by sarcosine oxidase, subunit alpha: soxA (BGL_2c06420); sarcosine oxidase, subunit beta: soxB (BGL_2c06400); sarcosine oxidase, subunit delta: soxD (BGL_2c06410); sarcosine oxidase, subunit gamma: soxG (BGL_2c06430). Alternatively: Sarcosine + Tetrahydrofolate + Oxygen <=> Glycine + 5,10-Methylenetetrahydrofolate + Hydrogen peroxide (R12967, EC 1.5.3.24). Catalysed by sarcosine oxidase, subunit alpha: soxA; sarcosine oxidase, subunit beta: soxB; sarcosine oxidase, subunit delta: soxD; sarcosine oxidase, subunit gamma: soxG. Alternatively: Sarcosine + 2 Oxidized ferredoxin + H2O <=> Glycine + Formaldehyde + 2 Reduced ferredoxin + 2 H+ (R13029, EC 1.5.7.3). Catalysed by N,N-dimethylglycine/sarcosine dehydrogenase: BGL_2c07660; N,N-dimethylglycine/sarcosine dehydrogenase ferredoxin subunit: BGL_2c07670; N,N-dimethylglycine/sarcosine catabolism electron transfer flavoprotein subunit alpha: BGL_2c07680; N,N-dimethylglycine/sarcosine catabolism electron transfer flavoprotein subunit beta: BGL_2c07690.
4) Glycine <=> L-Serine. 5,10-Methylenetetrahydrofolate + Glycine + H2O <=> Tetrahydrofolate + L-Serine (R00945, EC 2.1.2.1). Catalysed by glycine hydroxymethyltransferase: glyA (BGL_1c06720), BGL_2c03770.
5) L-Serine => Pyruvate. L-Serine <=> Pyruvate + Ammonia (R00220, EC 4.3.1.17, 4.3.1.19). Catalysed by L-serine dehydratase: BGL_1c00950, sdaA (BGL_2c06390); threonine dehydratase: psdht (BGL_1c23880), ilvA (BGL_1c32520), BGL_2c08550, ilvA (BGL_2c08910).

## Reaction sequence 2
1) L-Aspartate => 4-Phospho-L-aspartate. ATP + L-Aspartate <=> ADP + 4-Phospho-L-aspartate (R00480, EC 2.7.2.4). Catalysed by aspartate kinase: lysC (BGL_1c25350).
2) 4-Phospho-L-aspartate => L-Aspartate 4-semialdehyde. L-Aspartate 4-semialdehyde + Orthophosphate + NADP+ <=> 4-Phospho-L-aspartate + NADPH + H+ (R02291, EC 1.2.1.11). Catalysed by aspartate-semialdehyde dehydrogenase: asd (BGL_2c18060).
3) L-Aspartate 4-semialdehyde <=> L-Homoserine. L-Homoserine + NAD+ <=> L-Aspartate 4-semialdehyde + NADH + H+ (R01773, EC 1.1.1.3). Catalysed by homoserine dehydrogenase: hom (BGL_1c22790), BGL_2c03160. Alternatively: L-Homoserine + NADP+ <=> L-Aspartate 4-semialdehyde + NADPH + H+ (R01775, EC 1.1.1.3). Catalysed by homoserine dehydrogenase: hom, BGL_2c03160.
4) L-Homoserine => O-Phospho-L-homoserine. ATP + L-Homoserine <=> ADP + O-Phospho-L-homoserine (R01771, EC 2.7.1.39). Catalysed by homoserine kinase type II: thrB (BGL_2c21630).
5) O-Phospho-L-homoserine => L-Threonine. O-Phospho-L-homoserine + H2O <=> L-Threonine + Orthophosphate (R01466, EC 4.2.3.1). Catalysed by threonine synthase: thrC (BGL_1c22780).

## Reaction sequence 3
1) 3-Phospho-D-glycerate <=> 3-Phosphonooxypyruvate. 3-Phospho-D-glycerate + NAD+ <=> 3-Phosphonooxypyruvate + NADH + H+ (R01513, EC 1.1.1.95). Catalysed by D-3-phosphoglycerate dehydrogenase / 2-oxoglutarate reductase: BGL_1c01070, BGL_1c36030, BGL_2c15040.
2) 3-Phosphonooxypyruvate <=> O-Phospho-L-serine. O-Phospho-L-serine + 2-Oxoglutarate <=> 3-Phosphonooxypyruvate + L-Glutamate (R04173, EC 2.6.1.52). Catalysed by phosphoserine aminotransferase: serC (BGL_1c09100), BGL_2c03110.
3) O-Phospho-L-serine => L-Serine. O-Phospho-L-serine + H2O <=> L-Serine + Orthophosphate (R00582, EC 3.1.3.3). Catalysed by phosphoserine phosphatase: BGL_1c21740.

## Reaction sequence 4
1) Choline => Betaine aldehyde. Choline + Acceptor <=> Betaine aldehyde + Reduced acceptor (R01025, EC 1.1.99.1). Catalysed by choline dehydrogenase: betA (BGL_2c07440).
2) Betaine aldehyde => Betaine. Betaine aldehyde + NAD+ + H2O <=> Betaine + NADH + 2 H+ (R02565, EC 1.2.1.8). Catalysed by betaine-aldehyde dehydrogenase: betB (BGL_2c07450), gbsA2 (BGL_2c18780). Alternatively: Betaine aldehyde + NADP+ + H2O <=> Betaine + NADPH + 2 H+ (R02566, EC 1.2.1.8). Catalysed by betaine-aldehyde dehydrogenase: betB, gbsA2.

## Reaction sequence 5
1) Glycine + Lipoylprotein <=> [Protein]-S8-aminomethyldihydrolipoyllysine + CO2 (R03425, EC 1.4.4.2). Catalysed by glycine cleavage system P protein (glycine dehydrogenase): gcvP (BGL_1c00970).
2) [Protein]-S8-aminomethyldihydrolipoyllysine + Tetrahydrofolate <=> Dihydrolipoylprotein + 5,10-Methylenetetrahydrofolate + Ammonia (R04125, EC 2.1.2.10). Catalysed by glycine cleavage system T protein (aminomethyltransferase): gcvT1 (BGL_1c00990).
3) Dihydrolipoylprotein => Lipoylprotein. Dihydrolipoylprotein + NAD+ <=> Lipoylprotein + NADH + H+ (R03815, EC 1.8.1.4). Catalysed by dihydrolipoyl dehydrogenase: odhL (BGL_1c16200), lpdA (BGL_1c26340), lpdA (BGL_2c02430).
4) From the substrate of step 2: Glycine + Tetrahydrofolate => Ammonia + 5,10-Methylenetetrahydrofolate. Glycine + Tetrahydrofolate + NAD+ <=> 5,10-Methylenetetrahydrofolate + Ammonia + CO2 + NADH + H+ (R01221, EC 1.4.1.27). Catalysed by glycine cleavage system P protein (glycine dehydrogenase): gcvP; dihydrolipoyl dehydrogenase: odhL, lpdA; glycine cleavage system T protein (aminomethyltransferase): gcvT1; glycine cleavage system H protein: gcvH (BGL_1c00980).

## Further reactions
- L-Aspartate 4-semialdehyde => L-2,4-Diaminobutanoate. L-Glutamate + L-Aspartate 4-semialdehyde <=> 2-Oxoglutarate + L-2,4-Diaminobutanoate (R06977, EC 2.6.1.76). Catalysed by diaminobutyrate-2-oxoglutarate transaminase: BGL_2c27130.
- N(alpha)-Acetyl-L-2,4-diaminobutyrate => L-2,4-Diaminobutanoate. N(alpha)-Acetyl-L-2,4-diaminobutyrate + H2O <=> L-2,4-Diaminobutanoate + Acetate (R09801, EC 3.5.1.125). Catalysed by N2-acetyl-L-2,4-diaminobutanoate deacetylase: BGL_1c21000.
- L-Serine + L-Homocysteine => L-Cystathionine. L-Serine + L-Homocysteine <=> L-Cystathionine + H2O (R01290, EC 4.2.1.22). Catalysed by cystathionine beta-synthase: cysB (BGL_2c03850).
- (2S,3S)-2-Acetamido-3-hydroxy-4-aminobutyrate => 4-Amino-L-allothreonine. (2S,3S)-2-Acetamido-3-hydroxy-4-aminobutyrate + H2O <=> 4-Amino-L-allothreonine + Acetate (R13639, EC 3.5.1.125). Catalysed by N2-acetyl-L-2,4-diaminobutanoate deacetylase: BGL_1c21000.
- L-Threonine <=> Glycine. L-Threonine <=> Glycine + Acetaldehyde (R00751, EC 4.1.2.48). Catalysed by threonine aldolase: ltaA (BGL_2c10670), BGL_2c18110, BGL_2c28260.
- Sarcosine => Betaine. 2 S-Adenosyl-L-methionine + Sarcosine <=> 2 S-Adenosyl-L-homocysteine + Betaine (R10061, EC 2.1.1.157). Catalysed by sarcosine/dimethylglycine N-methyltransferase: BGL_1c12680.
- Glycine <=> L-2-Amino-3-oxobutanoic acid. Acetyl-CoA + Glycine <=> CoA + L-2-Amino-3-oxobutanoic acid (R00371, EC 2.3.1.29). Catalysed by glycine C-acetyltransferase: BGL_2c00080.
- Glycine <=> Glyoxylate. Glycine + 2-Oxoglutarate <=> Glyoxylate + L-Glutamate (R00372, EC 2.6.1.44). Catalysed by alanine-glyoxylate transaminase / serine-glyoxylate transaminase / serine-pyruvate transaminase: BGL_1c12820.
- Glycine <=> L-Allothreonine. L-Allothreonine <=> Glycine + Acetaldehyde (R06171, EC 4.1.2.48). Catalysed by threonine aldolase: ltaA, BGL_2c18110, BGL_2c28260.
- L-Allothreonine => L-2-Amino-3-oxobutanoic acid. L-Allothreonine + NADP+ <=> L-2-Amino-3-oxobutanoic acid + NADPH + H+ (R10851, EC 1.1.1.381). Catalysed by 3-hydroxy acid dehydrogenase / malonic semialdehyde reductase: BGL_1c06710.
- L-Threonine => 2-Oxobutanoate. L-Threonine <=> 2-Oxobutanoate + Ammonia (R00996, EC 4.3.1.19). Catalysed by threonine dehydratase: psdht, ilvA, BGL_2c08550.
- L-Threonine => L-2-Amino-3-oxobutanoic acid. L-Threonine + NAD+ <=> L-2-Amino-3-oxobutanoic acid + NADH + H+ (R01465, EC 1.1.1.103). Catalysed by threonine 3-dehydrogenase: BGL_2c00090.
- L-Serine <=> Hydroxypyruvate. L-Serine + Pyruvate <=> Hydroxypyruvate + L-Alanine (R00585, EC 2.6.1.51). Catalysed by alanine-glyoxylate transaminase / serine-glyoxylate transaminase / serine-pyruvate transaminase: BGL_1c12820.
- L-Serine <=> Glycine. L-Serine + Glyoxylate <=> Hydroxypyruvate + Glycine (R00588, EC 2.6.1.45). Catalysed by alanine-glyoxylate transaminase / serine-glyoxylate transaminase / serine-pyruvate transaminase: BGL_1c12820.
- L-Serine <=> D-Serine (R00589, EC 5.1.1.10). Catalysed by amino-acid racemase: BGL_1c26470.
- L-Serine => L-Cysteine. L-Serine + Hydrogen sulfide <=> L-Cysteine + H2O (R00891, EC 4.2.1.22). Catalysed by cystathionine beta-synthase: cysB.
- L-Serine => Phosphatidylserine. CDP-diacylglycerol + L-Serine <=> CMP + Phosphatidylserine (R01800, EC 2.7.8.8). Catalysed by CDP-diacylglycerol---serine O-phosphatidyltransferase: BGL_1c27850.
- L-Serine => L-Tryptophan. L-Serine + Indoleglycerol phosphate <=> L-Tryptophan + D-Glyceraldehyde 3-phosphate + H2O (R02722, EC 4.2.1.20). Catalysed by tryptophan synthase alpha chain: trpA (BGL_2c18000); tryptophan synthase beta chain: trpB (BGL_2c18020).
- D-Glycerate <=> Hydroxypyruvate. D-Glycerate + NAD+ <=> Hydroxypyruvate + NADH + H+ (R01388, EC 1.1.1.81). Catalysed by glyoxylate/hydroxypyruvate/2-ketogluconate reductase: BGL_1c09710, ghrB (BGL_1c21450); glyoxylate/hydroxypyruvate reductase: BGL_1c34380, BGL_2c16320, BGL_2c20590.
- D-Glycerate <=> Hydroxypyruvate. D-Glycerate + NADP+ <=> Hydroxypyruvate + NADPH + H+ (R01392, EC 1.1.1.79, 1.1.1.81). Catalysed by glyoxylate/hydroxypyruvate/2-ketogluconate reductase: BGL_1c09710, ghrB; glyoxylate/hydroxypyruvate reductase: BGL_1c34380, BGL_2c16320, BGL_2c20590.
- D-Glycerate => 2-Phospho-D-glycerate. D-Glycerate + ATP <=> 2-Phospho-D-glycerate + ADP (R08572, EC 2.7.1.165). Catalysed by glycerate 2-kinase: BGL_1c23570.
- 2-Phospho-D-glycerate <=> 3-Phospho-D-glycerate (R01518, EC 5.4.2.11). Catalysed by 2,3-bisphosphoglycerate-dependent phosphoglycerate mutase: BGL_1c33550; 2,3-bisphosphoglycerate-dependent phosphoglycerate mutase: gpmB (BGL_1c05590).

This pathway is Glycine, serine and threonine metabolism - Burkholderia plantarii PG1.
KEGG pathway bgp00260
Class: Metabolism > Amino acid metabolism

Serine is derived from 3-phospho-D-glycerate, an intermediate of glycolysis, and glycine is derived from serine. Threonine is an essential amino acid, which animals cannot synthesize. In bacteria and plants, threonine is derived from aspartate.

## Modules complete in this genome
- Serine biosynthesis, glycerate-3P => serine (M00020)
- Threonine biosynthesis, aspartate => homoserine => threonine (M00018)
- Betaine biosynthesis, choline => betaine (M00555)
- Glycine cleavage system (M00621)
- Betaine degradation, bacteria, betaine => pyruvate (M00975)
